Xylene degradation - Burkholderia cenocepacia DWS 37E-2
KEGG pathway bcew00622
Organism: Burkholderia cenocepacia DWS 37E-2 (Prokaryotes > Bacteria > Betaproteobacteria > Burkholderia)
The steps and any description are KEGG's general ones. This genome's genes are matched to them by orthology.
Only part of this genome's gene assignments is listed here.
Class: Metabolism > Xenobiotics biodegradation and metabolism

## Benzoate degradation, benzoate => catechol / methylbenzoate => methylcatechol (module M00551, complete in this genome)
(1) Benzoate => (1R,6S)-1,6-Dihydroxycyclohexa-2,4-diene-1-carboxylate. Benzoate + NADH + H+ + Oxygen <=> (1R,6S)-1,6-Dihydroxycyclohexa-2,4-diene-1-carboxylate + NAD+ (R05621, EC 1.14.12.10). Catalysed by benzoate/toluate 1,2-dioxygenase subunit alpha: cbdA (DM40_5135); benzoate/toluate 1,2-dioxygenase subunit beta: benB (DM40_5134); benzoate/toluate 1,2-dioxygenase reductase component: DM40_5133.
(2) (1R,6S)-1,6-Dihydroxycyclohexa-2,4-diene-1-carboxylate => Catechol. (1R,6S)-1,6-Dihydroxycyclohexa-2,4-diene-1-carboxylate + NAD+ <=> Catechol + NADH + CO2 + H+ (R00813, EC 1.3.1.25). Catalysed by dihydroxycyclohexadiene carboxylate dehydrogenase: DM40_5132.
(3) New starting compound: Toluate => cis-1,2-Dihydroxy-4-methylcyclohexa-3,5-diene-1-carboxylate. Toluate + Oxygen + NADH + H+ <=> cis-1,2-Dihydroxy-4-methylcyclohexa-3,5-diene-1-carboxylate + NAD+ (R05290, EC 1.14.12.-). Catalysed by benzoate/toluate 1,2-dioxygenase subunit alpha: cbdA; benzoate/toluate 1,2-dioxygenase subunit beta: benB; benzoate/toluate 1,2-dioxygenase reductase component: DM40_5133.
(4) cis-1,2-Dihydroxy-4-methylcyclohexa-3,5-diene-1-carboxylate => 4-Methylcatechol. cis-1,2-Dihydroxy-4-methylcyclohexa-3,5-diene-1-carboxylate + NAD+ <=> 4-Methylcatechol + CO2 + NADH + H+ (R05292, EC 1.3.1.67). Catalysed by dihydroxycyclohexadiene carboxylate dehydrogenase: DM40_5132.
(5) New starting compound: o-Toluate => 1,2-Dihydroxy-6-methylcyclohexa-3,5-dienecarboxylate. o-Toluate + Oxygen + NADH + H+ <=> 1,2-Dihydroxy-6-methylcyclohexa-3,5-dienecarboxylate + NAD+ (R05428, EC 1.14.12.-). Catalysed by benzoate/toluate 1,2-dioxygenase subunit alpha: cbdA; benzoate/toluate 1,2-dioxygenase subunit beta: benB; benzoate/toluate 1,2-dioxygenase reductase component: DM40_5133.
(6) 1,2-Dihydroxy-6-methylcyclohexa-3,5-dienecarboxylate => 2,3-Dihydroxytoluene. 1,2-Dihydroxy-6-methylcyclohexa-3,5-dienecarboxylate + NAD+ <=> 2,3-Dihydroxytoluene + NADH + CO2 + H+ (R05314, EC 1.3.1.68). Catalysed by dihydroxycyclohexadiene carboxylate dehydrogenase: DM40_5132.
(7) New starting compound: m-Methylbenzoate => 1,6-Dihydroxy-5-methylcyclohexa-2,4-dienecarboxylate. m-Methylbenzoate + NADH + Oxygen + H+ <=> 1,6-Dihydroxy-5-methylcyclohexa-2,4-dienecarboxylate + NAD+ (R05665, EC 1.14.12.-). Catalysed by benzoate/toluate 1,2-dioxygenase subunit alpha: cbdA; benzoate/toluate 1,2-dioxygenase subunit beta: benB; benzoate/toluate 1,2-dioxygenase reductase component: DM40_5133.
(8) 1,6-Dihydroxy-5-methylcyclohexa-2,4-dienecarboxylate => 2,3-Dihydroxytoluene. 1,6-Dihydroxy-5-methylcyclohexa-2,4-dienecarboxylate + NAD+ <=> 2,3-Dihydroxytoluene + CO2 + NADH + H+ (R05309, EC 1.3.1.-). Catalysed by dihydroxycyclohexadiene carboxylate dehydrogenase: DM40_5132.

## Further reactions
  p-Tolualdehyde => Toluate. p-Tolualdehyde + NADP+ + H2O <=> Toluate + NADPH + H+ (R05289, EC 1.2.1.28). Catalysed by benzaldehyde dehydrogenase (NAD): DM40_216.
  2-Methylbenzaldehyde => o-Toluate. 2-Methylbenzaldehyde + NADP+ + H2O <=> o-Toluate + NADPH + H+ (R05663, EC 1.2.1.28). Catalysed by benzaldehyde dehydrogenase (NAD): DM40_216.
  3-Methylbenzaldehyde => m-Methylbenzoate. 3-Methylbenzaldehyde + NADP+ + H2O <=> m-Methylbenzoate + NADPH + H+ (R05664, EC 1.2.1.28). Catalysed by benzaldehyde dehydrogenase (NAD): DM40_216.
  2-Hydroxy-2,4-pentadienoate => 4-Hydroxy-2-oxopentanoate. 2-Hydroxy-2,4-pentadienoate + H2O <=> 4-Hydroxy-2-oxopentanoate (R02601, EC 4.2.1.80). Catalysed by 2-keto-4-pentenoate hydratase: mhpD (DM40_5002).
  4-Hydroxy-2-oxopentanoate => Pyruvate + Acetaldehyde. Acetaldehyde + Pyruvate <=> 4-Hydroxy-2-oxopentanoate (R00750, EC 4.1.3.39). Catalysed by 4-hydroxy 2-oxovalerate aldolase: dmpG (DM40_5000).
  Acetaldehyde <=> Acetyl-CoA. Acetaldehyde + CoA + NAD+ <=> Acetyl-CoA + NADH + H+ (R00228, EC 1.2.1.10). Catalysed by acetaldehyde dehydrogenase: DM40_5001.
  2-Hydroxy-5-methyl-cis,cis-muconate <=> 2-Oxo-5-methyl-cis-muconate (R05389, EC 5.3.2.6). Catalysed by 4-oxalocrotonate tautomerase: DM40_3864, dmpI (DM40_4654), dmpI (DM40_5604).
  Toluate => cis-1,2-Dihydroxy-4-methylcyclohexa-3,5-diene-1-carboxylate. Toluate + Oxygen + NADPH + H+ <=> cis-1,2-Dihydroxy-4-methylcyclohexa-3,5-diene-1-carboxylate + NADP+ (R05291, EC 1.14.12.-). Catalysed by benzoate/toluate 1,2-dioxygenase subunit alpha: cbdA; benzoate/toluate 1,2-dioxygenase subunit beta: benB; benzoate/toluate 1,2-dioxygenase reductase component: DM40_5133.
  cis-1,2-Dihydroxy-4-methylcyclohexa-3,5-diene-1-carboxylate => 4-Methylcatechol. cis-1,2-Dihydroxy-4-methylcyclohexa-3,5-diene-1-carboxylate + NADP+ <=> 4-Methylcatechol + CO2 + NADPH + H+ (R05293, EC 1.3.1.67). Catalysed by dihydroxycyclohexadiene carboxylate dehydrogenase: DM40_5132.

## Modules complete in this genome
  Benzoate degradation, benzoate => catechol / methylbenzoate => methylcatechol (M00551)
